One subsystem of TRUNC_070 (petemeng/metagenomics-best-practices), a genome-scale metabolic model of an organism or community that the file does not name: 14 reactions and 3 genes.

1. L-arogenate hydro-lyase (decarboxylating; L-phenylalanine-forming), EC 4.2.1.51
   H+ + Pretyrosine => CO2 + H2O + L-Phenylalanine  (cytosol)
   Genes: TRUNC_070__k141_55353_5

2. L-Phenylalanine:2-oxoglutarate aminotransferase, EC 2.6.1.1, 2.6.1.57, 2.6.1.27
   2-Oxoglutarate + L-Phenylalanine <=> L-Glutamate + Phenylpyruvate  (cytosol)
   Genes: TRUNC_070__k141_49171_5 or TRUNC_070__k141_55353_4

3. L-Aspartate:2-oxoglutarate aminotransferase, EC 2.6.1.1, 2.6.1.57, 2.6.1.27
   2-Oxoglutarate + L-Aspartate <=> L-Glutamate + Oxaloacetate  (cytosol)
   Genes: TRUNC_070__k141_49171_5 or TRUNC_070__k141_55353_4

4. L-Tryptophan:2-oxoglutarate aminotransferase, EC 2.6.1.1, 2.6.1.57, 2.6.1.27
   2-Oxoglutarate + L-Tryptophan <=> L-Glutamate + Indolepyruvate  (cytosol)
   Genes: TRUNC_070__k141_49171_5 or TRUNC_070__k141_55353_4

5. L-Tyrosine:2-oxoglutarate aminotransferase, EC 2.6.1.1, 2.6.1.57, 2.6.1.27
   2-Oxoglutarate + L-Tyrosine <=> L-Glutamate + p-hydroxyphenylpyruvate  (cytosol)
   Genes: TRUNC_070__k141_49171_5 or TRUNC_070__k141_55353_4

6. L-Cysteine:2-oxoglutarate aminotransferase, EC 2.6.1.1, 2.6.1.57, 2.6.1.27
   2-Oxoglutarate + L-Cysteine <=> L-Glutamate + Mercaptopyruvate  (cytosol)
   Genes: TRUNC_070__k141_49171_5 or TRUNC_070__k141_55353_4

7. L-Cysteate:2-oxoglutarate aminotransferase, EC 2.6.1.1, 2.6.1.57, 2.6.1.27
   2-Oxoglutarate + L-Cysteate <=> L-Glutamate + 3-Sulfopyruvate  (cytosol)
   Genes: TRUNC_070__k141_49171_5 or TRUNC_070__k141_55353_4

8. 3-Sulfino-L-alanine:2-oxoglutarate aminotransferase, EC 2.6.1.1, 2.6.1.57, 2.6.1.27
   2-Oxoglutarate + 3-Sulfinoalanine <=> L-Glutamate + 3-Sulfinopyruvate  (cytosol)
   Genes: TRUNC_070__k141_49171_5 or TRUNC_070__k141_55353_4

9. 5-Hydroxy-L-tryptophan:2-oxoglutarate aminotransferase, EC 2.6.1.1, 2.6.1.57, 2.6.1.27
   2-Oxoglutarate + 5-Hydroxy-L-tryptophan <=> L-Glutamate + 5-Hydroxyindolepyruvate  (cytosol)
   Genes: TRUNC_070__k141_49171_5 or TRUNC_070__k141_55353_4

10. 2-keto-4-methylthiobutyrate transamination, EC 2.6.1.1, 2.6.1.57, 2.6.1.27
   L-Glutamate + 4-methylthio 2-oxobutyrate <=> L-Methionine + 2-Oxoglutarate  (cytosol)
   Genes: TRUNC_070__k141_49171_5 or TRUNC_070__k141_55353_4

11. L-erythro-4-Hydroxyglutamate:2-oxoglutarate aminotransferase, EC 2.6.1.1, 2.6.1.57, 2.6.1.27
   2-Oxoglutarate + (2S,4R)-2-amino-4-hydroxypentanedioate <=> L-Glutamate + (2R)-2-hydroxy-4-oxopentanedioate  (cytosol)
   Genes: TRUNC_070__k141_49171_5 or TRUNC_070__k141_55353_4

12. L-arogenate:2-oxoglutarate aminotransferase, EC 2.6.1.1, 2.6.1.57, 2.6.1.27
   Oxaloacetate + Pretyrosine <=> L-Aspartate + Prephenate  (cytosol)
   Genes: TRUNC_070__k141_49171_5 or TRUNC_070__k141_55353_4

13. prephenate hydro-lyase (decarboxylating; phenylpyruvate-forming), EC 4.2.1.51
   H+ + Prephenate => CO2 + H2O + Phenylpyruvate  (cytosol)
   Genes: TRUNC_070__k141_55353_5

14. Chorismate pyruvatemutase, EC 5.4.99.5
   Chorismate => Prephenate  (cytosol)
   Genes: TRUNC_070__k141_55353_5

Genes: TRUNC_070__k141_49171_5, TRUNC_070__k141_55353_4, TRUNC_070__k141_55353_5

Subsystem: L-phenylalanine biosynthesis I